Cardiolipin Biosynthesis CL(12:0/15:0/22:0/23:1(11Z)) (SMP0006128, PW006926)

Organism: Saccharomyces cerevisiae
Category: Metabolite Pathway / Metabolic

Summary:
The biosynthesis of cardiolipin (CL) begins in the endoplasmic reticulum. Glycerone phosphate interacts with an NADPH resulting in the release of NADP and glycerol 3-phosphate. Glycerol 3-phosphate reacts with glycerol-3-phosphate O-acyltransferase resulting in the release of 1-acyl-sn-glycerol 3-phosphate (lysophosphatidic acid or LysoPA). The resulting compound reacts with an acyl-CoA via lysophosphatidate acyltransferase, resulting in the release of a phosphatidic acid (PA or 1,2-diacyl-sn-glycerol 3-phosphate). Phosphatidic acid is transported to the mitochondrial outer membrane. Once in, it gets transported into the mitochondrial inner membrane. The phosphatidic acid reacts with cytidine triphosphate through a phosphatidate cytidyltransferase resulting in the release of a CDP-diacylglycerol (CDP-DG). The resulting compound reacts with a glycerol 3-phosphate through a CDP-diacylglycerol-glycerol-3-phosphate 3-phosphatidyltransferase resulting in the release of cytidine monophosphate and phosphatidylglycerophosphate (PGP). PGP reacts with phosphatidylglycerophosphatase GEP4 resulting in the release of phosphatidylglycerol (PG). PG reacts with a CDP-DG through a cardiolipin synthase resulting in the release of CL and cytidine monophosphate. Cardiolipin remodelling begins with the removal of an acyl chain to form 1-monolysocardiolipin (1-MLCL) via the lipase Cld1p. This is followed by the enzyme Taz1p transferring an acyl chain from a phospholipid (e.g. phosphatidylcholine) to reform cardiolipin.

Reactions:
1. Hydrogen Ion + Glycerone phosphate + NADPH => NADP + Glycerol 3-phosphate
2. (2E)-Hexadecenoyl-CoA + Glycerol 3-phosphate => Coenzyme A + 1-palmitoylglycerol 3-phosphate; catalysed by Glycerol-3-phosphate O-acyltransferase (GPT2, SCT1)
3. Palmityl-CoA + 1-palmitoylglycerol 3-phosphate => Coenzyme A + PA(12:0/15:0); catalysed by oleoyl-CoA: lysophosphatidate acyltransferase (LOA1, ALE1, TGL4, SLC1, TGL5)
4. Transport: PA(12:0/15:0) [Mitochondrial Outer Membrane] => PA(12:0/15:0) [Inner Membrane]; transporter: Ups1/Mdm35p heterodimer (UPS1, MDM35)
5. Transport: PA(12:0/15:0) [Endoplasmic Reticulum] => PA(12:0/15:0) [Mitochondrial Outer Membrane]; transporter: ERMES COMPLEX (MMM1, MDM12, MDM10, MDM34)
6. Cytidine triphosphate + Hydrogen Ion + PA(12:0/15:0) => CDP-DG(12:0/15:0) + Pyrophosphate; catalysed by Phosphatidate cytidylyltransferase (CDS1, TAM41); EC 2.7.7.41
7. CDP-DG(12:0/15:0) + Glycerol 3-phosphate => Cytidine monophosphate + PGP(16:0/16:0) + Hydrogen Ion; catalysed by CDP-diacylglycerol--glycerol-3-phosphate 3-phosphatidyltransferase (PGS1); EC 2.7.8.5
8. Water + PGP(16:0/16:0) => PG(16:0/16:0) + Phosphate; catalysed by Phosphatidylglycerophosphatase GEP4, mitochondrial (GEP4); EC 3.1.3.27
9. PG(16:0/16:0) + CDP-DG(22:0/23:1(11Z)) => Cytidine monophosphate + Hydrogen Ion + CL(12:0/15:0/22:0/23:1(11Z)); catalysed by Cardiolipin synthase (CMP-forming) (CRD1); EC 2.7.8.41
10. CL(12:0/15:0/22:0/23:1(11Z)) => CL(12:0/15:0/22:0/23:1(11Z)) (the change is not specified)
11. CL(12:0/15:0/22:0/23:1(11Z)) => 1-MLCL(0:0/12:0/15:0/22:0); catalysed by lipase Cldp1 (CENPK1137D_3078)
12. 1-MLCL(0:0/12:0/15:0/22:0) => 2-MLCL(12:0/15:0/22:0/0:0)
13. 2-MLCL(12:0/15:0/22:0/0:0) => 2-MLCL(12:0/15:0/22:0/0:0) (the change is not specified)
14. 2-MLCL(12:0/15:0/22:0/0:0) => CL(12:0/15:0/22:0/23:1(11Z)); catalysed by transacylase Taz1p (CENPK1137D_1833)

Proteins:
Glycerol-3-phosphate O-acyltransferase 2 (GPT2, P36148); Glycerol-3-phosphate O-acyltransferase 1 (SCT1, P32784); acyl-CoA:lyso-phospholipid acyltransferase (ALE1, Q08548); Probable 1-acyl-sn-glycerol-3-phosphate acyltransferase (SLC1, P33333); Lipase 4 (TGL4, P36165); Lysophosphatidic acid:oleoyl-CoA acyltransferase 1 (LOA1, Q06508); Lipase 5 (TGL5, Q12043); CDP-diacylglycerol--glycerol-3-phosphate 3-phosphatidyltransferase (PGS1, P25578); Phosphatidate cytidylyltransferase, mitochondrial (TAM41, P53230); Phosphatidylglycerophosphatase GEP4, mitochondrial (GEP4, P38812); Protein UPS1, mitochondrial (UPS1, Q05776); Mitochondrial distribution and morphology protein 34 (MDM34, P53083); Phosphatidate cytidylyltransferase (CDS1, P38221); Mitochondrial distribution and morphology protein 35 (MDM35, O60200); Maintenance of mitochondrial morphology protein 1 (MMM1, P41800); Mitochondrial distribution and morphology protein 10 (MDM10, P18409); Mitochondrial distribution and morphology protein 12 (MDM12, Q92328); Cardiolipin synthase (CMP-forming) (CRD1, Q07560); lipase Cldp1 (CENPK1137D_3078, N1P9W4); transacylase Taz1p (CENPK1137D_1833, N1NWI7)

Metabolites:
(2E)-Hexadecenoyl-CoA; 1-MLCL(0:0/12:0/15:0/22:0); 1-palmitoylglycerol 3-phosphate; 2-MLCL(12:0/15:0/22:0/0:0); CDP-DG(12:0/15:0); CDP-DG(22:0/23:1(11Z)); CL(12:0/15:0/22:0/23:1(11Z)); Coenzyme A; Cytidine monophosphate; Cytidine triphosphate; Glycerol 3-phosphate; Glycerone phosphate; Hydrogen Ion; NADP; NADPH; PA(12:0/15:0); PG(16:0/16:0); PGP(16:0/16:0); Palmityl-CoA; Phosphate; Pyrophosphate; Water

References:
PMID 8196651, PMID 7961476, PMID 15210723, PMID 7476212, PMID 8789261, PMID 9169874, PMID 11544256, PMID 8196765, PMID 24374639, PMID 7608137, PMID 1332308, PMID 8972579, PMID 8203164